bin23.fa_assembly.RAST.mdl (vicru93/Community-scale-metabolic-modelling-in-AD): Lysine degradation
Organism: an organism or community that the file does not name
3 reactions and 3 genes.
The model file names no subsystems; reactions are grouped by the subsystem or pathway that their identifiers have in BiGG, VMH, KEGG or MetaCyc, so a group may be only a fragment of its pathway.

1. L-lysine carboxy-lyase (cadaverine-forming) (rxn00322_c0), EC 4.1.1.18
   L-Lysine + H+ → CO2 + Cadaverine  (cytosol)
   Genes: bin23.fa_assembly.RAST.CDS.2351

2. L-Lysine 2,3-aminomutase (rxn00321_c0), EC 5.4.3.2
   L-Lysine ⇌ L-beta-Lysine  (cytosol)
   Genes: bin23.fa_assembly.RAST.CDS.1097_mRNA and bin23.fa_assembly.RAST.CDS.1097

3. 6-Amino-2-oxohexanoate cyclation (rxn02916_c0)
   2-Oxo-6-aminocaproate → H2O + H+ + delta1-Piperideine-2-carboxylate  (cytosol)

Genes: bin23.fa_assembly.RAST.CDS.2351, bin23.fa_assembly.RAST.CDS.1097_mRNA, bin23.fa_assembly.RAST.CDS.1097